Pathway: Glyoxylate and dicarboxylate metabolism - Dokdonia sp. MED134
KEGG pathway dok00630
Organism: Dokdonia sp. MED134 (Prokaryotes > Bacteria > Bacteroidota > Dokdonia)
The steps and any description are KEGG's general ones. This genome's genes are matched to them by orthology.
Class: Metabolism > Carbohydrate metabolism

Glyoxylate cycle (module M00012, complete in this genome):
(1) Acetyl-CoA + Oxaloacetate <=> Citrate. Citrate + CoA <=> Acetyl-CoA + H2O + Oxaloacetate (R00351, EC 2.3.3.1). Catalysed by citrate synthase: gltA (MED134_12576).
(2) Citrate <=> cis-Aconitate. Citrate <=> cis-Aconitate + H2O (R01325, EC 4.2.1.3). Catalysed by aconitate hydratase A / 2-methylisocitrate dehydratase: MED134_06534.
(3) cis-Aconitate <=> Isocitrate. Isocitrate <=> cis-Aconitate + H2O (R01900, EC 4.2.1.3). Catalysed by aconitate hydratase A / 2-methylisocitrate dehydratase: MED134_06534.
(4) Isocitrate => Glyoxylate. Isocitrate <=> Succinate + Glyoxylate (R00479, EC 4.1.3.1). Catalysed by isocitrate/methylisocitrate lyase: aceA (MED134_01780).
(5) Acetyl-CoA + Glyoxylate <=> (S)-Malate. (S)-Malate + CoA <=> Acetyl-CoA + H2O + Glyoxylate (R00472, EC 2.3.3.9). Catalysed by malate synthase: aceB (MED134_01775).
(6) (S)-Malate <=> Oxaloacetate. (S)-Malate + NAD+ <=> Oxaloacetate + NADH + H+ (R00342, EC 1.1.1.37). Catalysed by malate dehydrogenase: mdh (MED134_12971).

Propanoyl-CoA metabolism, propanoyl-CoA => succinyl-CoA (module M00741, partly present):
(1) Propanoyl-CoA => (S)-Methylmalonyl-CoA. Reaction R01859. No gene is listed for this step.
(2) (S)-Methylmalonyl-CoA => (R)-Methylmalonyl-CoA. (R)-Methylmalonyl-CoA <=> (S)-Methylmalonyl-CoA (R02765, EC 5.1.99.1). Catalysed by methylmalonyl-CoA/ethylmalonyl-CoA epimerase: MED134_00615.
(3) (R)-Methylmalonyl-CoA <=> Succinyl-CoA (R00833, EC 5.4.99.2). Catalysed by methylmalonyl-CoA mutase: MED134_07726, MED134_07736.

Further reactions:
- Acetyl-CoA => Acetoacetyl-CoA. 2 Acetyl-CoA <=> CoA + Acetoacetyl-CoA (R00238, EC 2.3.1.9). Catalysed by acetyl-CoA C-acetyltransferase: phbA (MED134_05379).
- (2S)-Ethylmalonyl-CoA <=> (2R)-Ethylmalonyl-CoA (R09979, EC 5.1.99.1). Catalysed by methylmalonyl-CoA/ethylmalonyl-CoA epimerase: MED134_00615.
- Glyoxylate + L-Glutamate => 2-Oxoglutarate + Glycine. Glycine + 2-Oxoglutarate <=> Glyoxylate + L-Glutamate (R00372, EC 2.6.1.44). Catalysed by alanine-glyoxylate transaminase / serine-glyoxylate transaminase / serine-pyruvate transaminase: MED134_01785.
- Glyoxylate => Glycine. L-Alanine + Glyoxylate <=> Pyruvate + Glycine (R00369, EC 2.6.1.44). Catalysed by alanine-glyoxylate transaminase / serine-glyoxylate transaminase / serine-pyruvate transaminase: MED134_01785.
- Glycine => L-Serine. 5,10-Methylenetetrahydrofolate + Glycine + H2O <=> Tetrahydrofolate + L-Serine (R00945, EC 2.1.2.1). Catalysed by glycine hydroxymethyltransferase: glyA (MED134_06589).
- L-Serine + Glyoxylate <=> Hydroxypyruvate + Glycine (R00588, EC 2.6.1.45). Catalysed by alanine-glyoxylate transaminase / serine-glyoxylate transaminase / serine-pyruvate transaminase: MED134_01785.
- Glycine => Ammonia. Glycine + Tetrahydrofolate + NAD+ <=> 5,10-Methylenetetrahydrofolate + Ammonia + CO2 + NADH + H+ (R01221, EC 1.4.1.27). Catalysed by glycine cleavage system P protein (glycine dehydrogenase): gcvP (MED134_12136); dihydrolipoyl dehydrogenase: lpdA (MED134_02820), lpd (MED134_14296); glycine cleavage system T protein (aminomethyltransferase): gcvT (MED134_07299); glycine cleavage system H protein: gcvH (MED134_11461).
- L-Glutamate => L-Glutamine. ATP + L-Glutamate + Ammonia <=> ADP + Orthophosphate + L-Glutamine (R00253, EC 6.3.1.2). Catalysed by glutamine synthetase: glnA (MED134_03484), MED134_03489.
- Acetate => Acetyl-CoA. ATP + Acetate + CoA <=> AMP + Diphosphate + Acetyl-CoA (R00235, EC 6.2.1.1). Catalysed by acetyl-CoA synthetase: acs (MED134_07946).
- 4-Hydroxy-2-oxoglutarate <=> Pyruvate + Glyoxylate (R00470, EC 4.1.3.42). Catalysed by 2-dehydro-3-deoxyphosphogluconate aldolase / (4S)-4-hydroxy-2-oxoglutarate aldolase: eda (MED134_10620).
- N-Formylderivatives => Formate. 10-Formyltetrahydrofolate + H2O <=> Formate + Tetrahydrofolate (R00944, EC 3.5.1.10). Catalysed by formyltetrahydrofolate deformylase: purU (MED134_03584).

Modules complete in this genome:
- Glyoxylate cycle (M00012)
- Glycine cleavage system (M00621)
